Drug metabolism in Enterococcus faecium U0317
Subsystem of AGORA2 Enterococcus faecium U0317, a genome-scale metabolic model of Enterococcus faecium U0317, version 2.01. It holds 4 reactions and 2 genes.

reaction | equation | compartment | EC | gene rule | PMID
CAP_NR: Chloramphenicol Microbiota nitroreduction | Chloramphenicol + proton + Nicotinamide adenine dinucleotide phosphate - reduced <=> Water + Nicotinamide adenine dinucleotide phosphate + Nitrosochloramphenicol | cytosol | - | 547468.4.328.peg | -
CZP_NR: Clonazepam Microbiota nitroreduction | Clonazepam + 3 proton + 3 Nicotinamide adenine dinucleotide phosphate - reduced <=> 7-Aminoclonazepam + 2 Water + 3 Nicotinamide adenine dinucleotide phosphate | cytosol | - | 547468.4.328.peg | -
DFDCYTDD: Cytidine Deaminase (Gemcitabine) | Gemcitabine + Water + proton => 2,2-Difluorodeoxyuridine + Ammonium | cytosol | - | 547468.4.2685.peg | -
NZP_NR: Nitrazepam Microbiota nitroreduction | 3 proton + 3 Nicotinamide adenine dinucleotide phosphate - reduced + Nitrazepam, Benzalin, Neozepam <=> 7-Amino Nitrozepam + 2 Water + 3 Nicotinamide adenine dinucleotide phosphate | cytosol | - | 547468.4.328.peg | -